Path2Models BMID000000141662: Lysine degradation
Organism: Lactococcus lactis subsp. lactis (strain KF147)
1 reaction and 2 genes.
The model assigns no subsystems; reactions are grouped by the KEGG pathway of their KEGG reaction, so a group may be only a fragment of its pathway. Arrows are two-way because the pipeline did not curate directions.

- CoA + acetoacetyl-CoA(4-) <-> 2 acetyl-CoA(4-) in the intracellular. Acetyl-CoA:acetyl-CoA C-acetyltransferase (EC 2.3.1.16, 2.3.1.9), encoded by LLKF_1695 or LLKF_1956.

Genes: LLKF_1695, LLKF_1956